One subsystem of filtered-Reactions.tbl (DriesClose/Validation-PaRMMoSaHN), a genome-scale metabolic model of an organism or community that the file does not name: 13 reactions and 6 genes.

1. ATP:D-glucose 6-phosphotransferase, EC 2.7.1.1, 2.7.1.2
   D-Glucose + ATP => H+ + ADP + D-glucose-6-phosphate  (cytosol)
   Genes: NOEMGP_13210
   KEGG R00299; MetaNetX MNXR100612

2. D-glucose-6-phosphate aldose-ketose-isomerase, EC 5.3.1.9
   D-glucose-6-phosphate <=> D-fructose-6-phosphate  (cytosol)
   Genes: NOEMGP_13320
   KEGG R00771; MetaNetX MNXR106678

3. beta-D-Glucose 6-phosphate ketol-isomerase, EC 5.3.1.9
   beta-D-Glucose 6-phosphate <=> D-fructose-6-phosphate  (cytosol)
   Genes: NOEMGP_13320

4. alpha-D-Glucose 6-phosphate ketol-isomerase, EC 5.3.1.9
   D-glucose-6-phosphate <=> beta-D-Glucose 6-phosphate  (cytosol)
   Genes: NOEMGP_13320

5. D-glucosamine-6-phosphate aminohydrolase (ketol isomerizing), EC 3.5.99.6, 5.3.1.10
   H2O + D-Glucosamine phosphate => NH3 + D-fructose-6-phosphate  (cytosol)
   Genes: NOEMGP_07645 or NOEMGP_12665
   KEGG R00765; MetaNetX MNXR99905

6. ATP:beta-D-glucose 6-phosphotransferase, EC 2.7.1.1, 2.7.1.2
   ATP + beta-D-Glucose => H+ + ADP + beta-D-Glucose 6-phosphate  (cytosol)
   Genes: NOEMGP_13210
   KEGG R01600; MetaNetX MNXR107081

7. Acetyl-CoA:D-glucosamine-6-phosphate N-acetyltransferase, EC 2.3.1.4
   Acetyl-CoA + D-Glucosamine phosphate => H+ + CoA + N-Acetyl-D-glucosamine 6-phosphate  (cytosol)
   KEGG R02058; MetaNetX MNXR95248

8. N-Acetyl-D-glucosamine 1-phosphate 1,6-phosphomutase, EC 5.4.2.3, 2.7.5.2
   N-Acetyl-D-glucosamine 6-phosphate <=> N-Acetyl-D-glucosamine1-phosphate  (cytosol)
   Genes: NOEMGP_10765

9. UTP:N-acetyl-alpha-D-glucosamine-1-phosphate uridylyltransferase, EC 2.7.7.23
   UTP + N-Acetyl-D-glucosamine1-phosphate <=> PPi + UDP-N-acetylglucosamine  (cytosol)

10. UDP-N-acetyl-D-glucosamine 4-epimerase, EC 5.1.3.7
   UDP-N-acetylglucosamine <=> UDP-N-acetyl-D-galactosamine  (cytosol)
   Genes: NOEMGP_01170
   KEGG R00418; MetaNetX MNXR105027

11. D-glucosamine-6-phosphate aminohydrolase (ketol isomerizing), EC 3.5.99.6, 5.3.1.10
   H2O + D-Glucosamine phosphate => NH3 + 6-O-phosphonato-beta-D-fructofuranose  (cytosol)
   Genes: NOEMGP_07645 or NOEMGP_12665

12. alpha-D-Glucose 6-phosphate ketol-isomerase, EC 5.3.1.9
   6-O-phosphonato-alpha-D-glucopyranose <=> 6-O-phosphonato-beta-D-fructofuranose  (cytosol)
   Genes: NOEMGP_13320

13. ATP:alpha-D-glucose 6-phosphotransferase, EC 2.7.1.1, 2.7.1.2
   ATP + ALPHA-D-GLUCOSE => H+ + ADP + 6-O-phosphonato-alpha-D-glucopyranose  (cytosol)
   Genes: NOEMGP_13210

Genes: NOEMGP_13210, NOEMGP_01170, NOEMGP_07645, NOEMGP_12665, NOEMGP_13320, NOEMGP_10765

Subsystem: UDP-N-acetyl-D-galactosamine biosynthesis II